Cardiolipin Biosynthesis CL(10:0/i-21:0/25:0/25:0) (SMP0182371, PW184063)

Organism: Homo sapiens
Category: Metabolite Pathway / Metabolic

Description
Cardiolipin (CL) is an important component of the inner mitochondrial membrane where it constitutes about 20% of the total lipid composition. It is essential for the optimal function of numerous enzymes that are involved in mitochondrial energy metabolism (Wikipedia). Cardiolipin biosynthesis occurs mainly in the mitochondria, but there also exists an alternative synthesis route for CDP-diacylglycerol that takes place in the endoplasmic reticulum. This second route may supplement this pathway. All membrane-localized enzymes are coloured dark green in the image. First, dihydroxyacetone phosphate (or glycerone phosphate) from glycolysis is used by the cytosolic enzyme glycerol-3-phosphate dehydrogenase [NAD(+)] to synthesize sn-glycerol 3-phosphate. Second, the mitochondrial outer membrane enzyme glycerol-3-phosphate acyltransferase esterifies an acyl-group to the sn-1 position of sn-glycerol 3-phosphate to form 1-acyl-sn-glycerol 3-phosphate (lysophosphatidic acid or LPA). Third, the enzyme 1-acyl-sn-glycerol-3-phosphate acyltransferase converts LPA into phosphatidic acid (PA or 1,2-diacyl-sn-glycerol 3-phosphate) by esterifying an acyl-group to the sn-2 position of the glycerol backbone. PA is then transferred to the inner mitochondrial membrane to continue cardiolipin synthesis. Fourth, magnesium-dependent phosphatidate cytidylyltransferase catalyzes the conversion of PA into CDP-diacylglycerol. Fifth, CDP-diacylglycerol--glycerol-3-phosphate 3-phosphatidyltransferase synthesizes phosphatidylglycerophosphate (PGP). Sixth, phosphatidylglycerophosphatase and protein-tyrosine phosphatase dephosphorylates PGP to form phosphatidylglycerol (PG). Last, cardiolipin synthase catalyzes the synthesis of cardiolipin by transferring a phosphatidyl group from a second CDP-diacylglycerol to PG. It requires a divalent metal cation cofactor.

Reactions among these elements
1. Dihydroxyacetone phosphate + NADH => Glycerol 3-phosphate + NAD; enzyme: Glycerol-3-phosphate dehydrogenase [NAD(+)], cytoplasmic (GPD1)
2. Decanoyl-CoA + Glycerol 3-phosphate => Coenzyme A + LysoPA(10:0/0:0); enzyme: Glycerol-3-phosphate acyltransferase (GPAM), glycerol-3-phosphate acyltransferase
3. LysoPA(10:0/0:0) + Isoheneicosanoyl-CoA => Coenzyme A + PA(10:0/i-21:0); enzyme: 1-Acyl-sn-glycerol-3-phosphate acyltransferase epsilon

Proteins
Glycerol-3-phosphate dehydrogenase [NAD(+)], cytoplasmic (GPD1, P21695); 1-Acyl-sn-glycerol-3-phosphate acyltransferase epsilon (AGPAT5, Q9NUQ2); Phosphatidate cytidylyltransferase 2 (CDS2, O95674); CDP-diacylglycerol--glycerol-3-phosphate 3-phosphatidyltransferase, mitochondrial (PGS1, Q32NB8); Phosphatidylglycerophosphatase and protein-tyrosine phosphatase 1 (PTPMT1, Q8WUK0); Cardiolipin synthase (CRLS1, Q9UJA2); Glycerol-3-phosphate acyltransferase

Genes in the diagram
GPAM

Metabolites
CDP-DG(25:0/25:0); Coenzyme A; Cytidine monophosphate; Cytidine triphosphate; Decanoyl-CoA; Dihydroxyacetone phosphate; Glycerol 3-phosphate; Hydrogen Ion; Isoheneicosanoyl-CoA; LysoPA(10:0/0:0); NAD; NADH; PA(10:0/i-21:0); PG(16:0/16:0); Phosphate; Pyrophosphate; Water

References
PMID 16678169, PMID 21173190, PMID 22409430, PMID 18238778, PMID 16460752, PMID 24549054, PMID 7772607, PMID 14702039, PMID 17974005